# Biosynthesis of cofactors - Aerococcus mictus
KEGG pathway amit01240
Organism: Aerococcus mictus (Prokaryotes > Bacteria > Bacilli > Aerococcus)
Genes are placed on KEGG's reference pathway by orthology. The organism may not use every step.
Only part of this genome's gene assignments is listed here.
Class: Pathway map

[Cobalamin biosynthesis, anaerobic, uroporphyrinogen III => sirohydrochlorin => cobyrinate a,c-diamide (module M00924, complete in this genome)]
(1) Uroporphyrinogen III => Precorrin 2. 2 S-Adenosyl-L-methionine + Uroporphyrinogen III <=> 2 S-Adenosyl-L-homocysteine + Precorrin 2 (R03194, EC 2.1.1.107). Catalysed by uroporphyrinogen III methyltransferase / synthase: cobA (DBT49_0001565).
(2) Precorrin 2 => Sirohydrochlorin. Precorrin 2 + NAD+ <=> Sirohydrochlorin + NADH + H+ (R03947, EC 1.3.1.76). Catalysed by precorrin-2 dehydrogenase: DBT49_0001590.
(3) Sirohydrochlorin => Cobalt-sirohydrochlorin. Sirohydrochlorin + Cobalt ion <=> Cobalt-sirohydrochlorin + 2 H+ (R05807, EC 4.99.1.3). Catalysed by sirohydrochlorin cobaltochelatase: DBT49_0001570.
(4) Cobalt-sirohydrochlorin => Cobalt-factor III. Cobalt-sirohydrochlorin + S-Adenosyl-L-methionine <=> Cobalt-factor III + S-Adenosyl-L-homocysteine (R05808, EC 2.1.1.151). Catalysed by precorrin-2/cobalt-factor-2 C20-methyltransferase: cobI (DBT49_0001575).
(5) Cobalt-factor III => Cobalt-precorrin 4. S-Adenosyl-L-methionine + Cobalt-factor III + Reduced acceptor <=> S-Adenosyl-L-homocysteine + Cobalt-precorrin 4 + Acceptor (R11580, EC 2.1.1.272). Catalysed by precorrin-3B C17-methyltransferase / cobalt-factor III methyltransferase: cobJ (DBT49_0001555).
(6) Cobalt-precorrin 4 => Cobalt-precorrin 5A. Cobalt-precorrin 4 + S-Adenosyl-L-methionine <=> Cobalt-precorrin 5A + S-Adenosyl-L-homocysteine (R05810, EC 2.1.1.271). Catalysed by precorrin-4/cobalt-precorrin-4 C11-methyltransferase: DBT49_0001545.
(7) Cobalt-precorrin 5A => Cobalt-precorrin 5B. Cobalt-precorrin 5A + H2O <=> Cobalt-precorrin 5B + Acetaldehyde (R07772, EC 3.7.1.12). Catalysed by cobalt-precorrin 5A hydrolase: DBT49_0001550.
(8) Cobalt-precorrin 5B => Cobalt-precorrin 6. Cobalt-precorrin 5B + S-Adenosyl-L-methionine <=> Cobalt-precorrin 6 + S-Adenosyl-L-homocysteine (R07773, EC 2.1.1.195). Catalysed by cobalt-precorrin-5B (C1)-methyltransferase: cbiD (DBT49_0001530).
(9) Cobalt-precorrin 6 => Cobalt-dihydro-precorrin 6. Cobalt-precorrin 6 + NADH + H+ <=> Cobalt-dihydro-precorrin 6 + NAD+ (R05812, EC 1.3.1.106). Catalysed by precorrin-6A/cobalt-precorrin-6A reductase: cobK (DBT49_0001560).
(10) Cobalt-dihydro-precorrin 6 => Cobalt-precorrin 7. Cobalt-dihydro-precorrin 6 + S-Adenosyl-L-methionine <=> Cobalt-precorrin 7 + S-Adenosyl-L-homocysteine + CO2 (R07774, EC 2.1.1.196). Catalysed by cobalt-precorrin-6B (C15)-methyltransferase: DBT49_0001540.
(11) Cobalt-precorrin 7 => Cobalt-precorrin 8. Cobalt-precorrin 7 + S-Adenosyl-L-methionine <=> Cobalt-precorrin 8 + S-Adenosyl-L-homocysteine (R07775, EC 2.1.1.289). Catalysed by cobalt-precorrin-7 (C5)-methyltransferase: cbiE (DBT49_0001535).
(12) Cobalt-precorrin 8 <=> Cobyrinate (R05814, EC 5.4.99.60). Catalysed by precorrin-8X/cobalt-precorrin-8 methylmutase: DBT49_0001525.
(13) Cobyrinate => Cob(II)yrinate a,c diamide. Cobyrinate + 2 L-Glutamine + 2 ATP + 2 H2O <=> Cob(II)yrinate a,c diamide + 2 L-Glutamate + 2 ADP + 2 Orthophosphate (R05815, EC 6.3.5.11). Catalysed by cobyrinic acid a,c-diamide synthase: DBT49_0001520.

[Coenzyme A biosynthesis, pantothenate => CoA (module M00120, complete in this genome)]
(1) Pantothenate => D-4'-Phosphopantothenate. ATP + Pantothenate <=> ADP + D-4'-Phosphopantothenate (R03018, EC 2.7.1.33). Catalysed by type I pantothenate kinase: coaA (DBT49_0004475).
(2) D-4'-Phosphopantothenate => (R)-4'-Phosphopantothenoyl-L-cysteine. CTP + D-4'-Phosphopantothenate + L-Cysteine <=> CMP + Diphosphate + (R)-4'-Phosphopantothenoyl-L-cysteine (R04231, EC 6.3.2.5). Catalysed by phosphopantothenoylcysteine decarboxylase / phosphopantothenate---cysteine ligase: coaBC (DBT49_0002535).
(3) (R)-4'-Phosphopantothenoyl-L-cysteine => Pantetheine 4'-phosphate. (R)-4'-Phosphopantothenoyl-L-cysteine <=> Pantetheine 4'-phosphate + CO2 (R03269, EC 4.1.1.36). Catalysed by phosphopantothenoylcysteine decarboxylase / phosphopantothenate---cysteine ligase: coaBC.
(4) Pantetheine 4'-phosphate => Dephospho-CoA. ATP + Pantetheine 4'-phosphate <=> Diphosphate + Dephospho-CoA (R03035, EC 2.7.7.3). Catalysed by pantetheine-phosphate adenylyltransferase: coaD (DBT49_0002310).
(5) Dephospho-CoA => CoA. ATP + Dephospho-CoA <=> ADP + CoA (R00130, EC 2.7.1.24). Catalysed by dephospho-CoA kinase: coaE (DBT49_0003100).

[C1-unit interconversion, prokaryotes (module M00140, complete in this genome)]
(1) Tetrahydrofolate => 5,10-Methylenetetrahydrofolate. 5,10-Methylenetetrahydrofolate + Glycine + H2O <=> Tetrahydrofolate + L-Serine (R00945, EC 2.1.2.1). Catalysed by glycine hydroxymethyltransferase: glyA (DBT49_0004415).
(2) 5,10-Methylenetetrahydrofolate <=> 5,10-Methenyltetrahydrofolate. 5,10-Methylenetetrahydrofolate + NADP+ <=> 5,10-Methenyltetrahydrofolate + NADPH (R01220, EC 1.5.1.5). Catalysed by methylenetetrahydrofolate dehydrogenase (NADP+) / methenyltetrahydrofolate cyclohydrolase: DBT49_0006230.
(3) 5,10-Methenyltetrahydrofolate <=> 10-Formyltetrahydrofolate. 5,10-Methenyltetrahydrofolate + H2O <=> 10-Formyltetrahydrofolate + H+ (R01655, EC 3.5.4.9). Catalysed by methylenetetrahydrofolate dehydrogenase (NADP+) / methenyltetrahydrofolate cyclohydrolase: DBT49_0006230.
(4) 10-Formyltetrahydrofolate => Tetrahydrofolate. Tetrahydrofolate + Formate + ATP <=> ADP + Orthophosphate + 10-Formyltetrahydrofolate (R00943, EC 6.3.4.3). Catalysed by formate--tetrahydrofolate ligase: DBT49_0005040.

[Cobalamin biosynthesis, cobyrinate a,c-diamide => cobalamin (module M00122, partly present)]
(1) Cob(II)yrinate a,c diamide => Adenosyl cobyrinate a,c diamide. 2 ATP + 2 Cob(II)yrinate a,c diamide + [Reduced NADPH---hemoprotein reductase] <=> 2 Triphosphate + 2 Adenosyl cobyrinate a,c diamide + [Oxidized NADPH---hemoprotein reductase] (R12184, EC 2.5.1.17). Catalysed by cob(I)alamin adenosyltransferase: DBT49_0001585, DBT49_0008245.
(2) Adenosyl cobyrinate a,c diamide => Adenosyl cobyrinate hexaamide. Adenosyl cobyrinate a,c diamide + 4 L-Glutamine + 4 ATP + 4 H2O <=> Adenosyl cobyrinate hexaamide + 4 L-Glutamate + 4 Orthophosphate + 4 ADP (R05225, EC 6.3.5.10). Catalysed by adenosylcobyric acid synthase: DBT49_0001580.
(3) Adenosyl cobyrinate hexaamide => Adenosyl cobinamide. ATP + Adenosyl cobyrinate hexaamide + (R)-1-Aminopropan-2-ol <=> ADP + Orthophosphate + Adenosyl cobinamide (R07302, EC 6.3.1.10). Catalysed by adenosylcobinamide-phosphate synthase: cbiB (DBT49_0001500).
(4) Adenosyl cobinamide => Adenosyl cobinamide phosphate. Adenosyl cobinamide + ATP <=> Adenosyl cobinamide phosphate + ADP (R05221, EC 2.7.1.156). Catalysed by adenosylcobinamide kinase / adenosylcobinamide-phosphate guanylyltransferase: DBT49_0001480. Alternatively: Adenosyl cobinamide + GTP <=> Adenosyl cobinamide phosphate + GDP (R06558, EC 2.7.1.156). Catalysed by adenosylcobinamide kinase / adenosylcobinamide-phosphate guanylyltransferase: DBT49_0001480.
- Alternative to steps 3-4: Adenosyl cobyrinate hexaamide => Adenosyl cobinamide phosphate. Adenosyl cobyrinate hexaamide + D-1-Aminopropan-2-ol O-phosphate + ATP <=> Adenosyl cobinamide phosphate + ADP + Orthophosphate (R06529, EC 6.3.1.10). Catalysed by adenosylcobinamide-phosphate synthase: cbiB.
(5) Adenosyl cobinamide phosphate => Adenosine-GDP-cobinamide. Adenosyl cobinamide phosphate + GTP <=> Adenosine-GDP-cobinamide + Diphosphate (R05222, EC 2.7.7.62). Catalysed by adenosylcobinamide kinase / adenosylcobinamide-phosphate guanylyltransferase: DBT49_0001480.
(6) New starting compound: Dimethylbenzimidazole => N1-(5-Phospho-alpha-D-ribosyl)-5,6-dimethylbenzimidazole. Reaction R04148.
(7) N1-(5-Phospho-alpha-D-ribosyl)-5,6-dimethylbenzimidazole => alpha-Ribazole. Reaction R04594.
(8) Adenosine-GDP-cobinamide + alpha-Ribazole => Cobamide coenzyme. Cobamide coenzyme + GMP <=> Adenosine-GDP-cobinamide + alpha-Ribazole (R05223, EC 2.7.8.26). Catalysed by adenosylcobinamide-GDP ribazoletransferase: cobS (DBT49_0001485).

[Cobalamin biosynthesis, aerobic, uroporphyrinogen III => precorrin 2 => cobyrinate a,c-diamide (module M00925, partly present)]
(1) Uroporphyrinogen III => Precorrin 2. Reaction R03194 (cobA), as in step 1 of module M00924.
(2) Precorrin 2 => Precorrin 3A. S-Adenosyl-L-methionine + Precorrin 2 <=> S-Adenosyl-L-homocysteine + Precorrin 3A + H+ (R03948, EC 2.1.1.130). Catalysed by precorrin-2/cobalt-factor-2 C20-methyltransferase: cobI.
(3) Precorrin 3A => Precorrin 3B. Reaction R05217.
(4) Precorrin 3B => Precorrin 4. S-Adenosyl-L-methionine + Precorrin 3B <=> S-Adenosyl-L-homocysteine + Precorrin 4 (R05180, EC 2.1.1.131). Catalysed by precorrin-3B C17-methyltransferase / cobalt-factor III methyltransferase: cobJ.
(5) Precorrin 4 => Precorrin 5. S-Adenosyl-L-methionine + Precorrin 4 <=> S-Adenosyl-L-homocysteine + Precorrin 5 (R05181, EC 2.1.1.133). Catalysed by precorrin-4/cobalt-precorrin-4 C11-methyltransferase: DBT49_0001545.
(6) Precorrin 5 => Precorrin 6X. Reaction R05219.
(7) Precorrin 6X => Precorrin 6Y. Precorrin 6Y + NADP+ <=> Precorrin 6X + NADPH + H+ (R05150, EC 1.3.1.54). Catalysed by precorrin-6A/cobalt-precorrin-6A reductase: cobK.
(8) Precorrin 6Y => Precorrin 8X. Reaction R05149.
(9) Precorrin 8X <=> Hydrogenobyrinate (R05177, EC 5.4.99.61). Catalysed by precorrin-8X/cobalt-precorrin-8 methylmutase: DBT49_0001525.
(10) Hydrogenobyrinate => Hydrogenobyrinate a,c diamide. Hydrogenobyrinate + 2 L-Glutamine + 2 ATP + 2 H2O <=> Hydrogenobyrinate a,c diamide + 2 Orthophosphate + 2 L-Glutamate + 2 ADP (R05224, EC 6.3.5.9). Catalysed by cobyrinic acid a,c-diamide synthase: DBT49_0001520.
(11) Hydrogenobyrinate a,c diamide => Cob(II)yrinate a,c diamide. Reaction R05227.

[De novo pyrimidine biosynthesis, glutamine (+ PRPP) => UMP (module M00051, partly present)]
(1) L-Glutamine => Carbamoyl phosphate. 2 ATP + L-Glutamine + HCO3- + H2O <=> 2 ADP + Orthophosphate + L-Glutamate + Carbamoyl phosphate (R00575, EC 6.3.5.5). Catalysed by carbamoyl-phosphate synthase large subunit: carB (DBT49_0004640); carbamoyl-phosphate synthase small subunit: DBT49_0004635.
(2) Carbamoyl phosphate => N-Carbamoyl-L-aspartate. Carbamoyl phosphate + L-Aspartate <=> Orthophosphate + N-Carbamoyl-L-aspartate (R01397, EC 2.1.3.2). Catalysed by aspartate carbamoyltransferase catalytic subunit: DBT49_0004645.
(3) N-Carbamoyl-L-aspartate => (S)-Dihydroorotate. (S)-Dihydroorotate + H2O <=> N-Carbamoyl-L-aspartate (R01993, EC 3.5.2.3). Catalysed by dihydroorotase: DBT49_0004650.
(4) (S)-Dihydroorotate => Orotate. (S)-Dihydroorotate + Fumarate <=> Orotate + Succinate (R01867, EC 1.3.98.1). Catalysed by dihydroorotate dehydrogenase (fumarate): DBT49_0004655.
(5) Orotate + 5-Phospho-alpha-D-ribose 1-diphosphate => Orotidine 5'-phosphate. Orotidine 5'-phosphate + Diphosphate <=> Orotate + 5-Phospho-alpha-D-ribose 1-diphosphate (R01870, EC 2.4.2.10). Catalysed by orotate phosphoribosyltransferase: pyrE (DBT49_0004340).
(6) Orotidine 5'-phosphate => UMP. Orotidine 5'-phosphate <=> UMP + CO2 (R00965, EC 4.1.1.23). Catalysed by orotidine-5'-phosphate decarboxylase: pyrF (DBT49_0004335).

[Pimeloyl-ACP biosynthesis, BioC-BioH pathway, malonyl-ACP => pimeloyl-ACP (module M00572, partly present)]
(1) Malonyl-[acyl-carrier protein] => Malonyl-[acp] methyl ester. Reaction R09543.
(2) Malonyl-[acp] methyl ester => 3-Ketoglutaryl-[acp] methyl ester. Malonyl-[acp] methyl ester + Malonyl-[acyl-carrier protein] <=> 3-Ketoglutaryl-[acp] methyl ester + CO2 + Acyl-carrier protein (R10115, EC 2.3.1.179). Catalysed by 3-oxoacyl-[acyl-carrier-protein] synthase II: fabF (DBT49_0005630).
(3) 3-Ketoglutaryl-[acp] methyl ester => 3-Hydroxyglutaryl-[acp] methyl ester. 3-Ketoglutaryl-[acp] methyl ester + NADPH + H+ <=> 3-Hydroxyglutaryl-[acp] methyl ester + NADP+ (R10116, EC 1.1.1.100). Catalysed by 3-oxoacyl-[acyl-carrier protein] reductase: DBT49_0003030, fabG (DBT49_0004845), fabG (DBT49_0005635).
(4) 3-Hydroxyglutaryl-[acp] methyl ester => Enoylglutaryl-[acp] methyl ester. 3-Hydroxyglutaryl-[acp] methyl ester <=> Enoylglutaryl-[acp] methyl ester + H2O (R10117, EC 4.2.1.59). Catalysed by 3-hydroxyacyl-[acyl-carrier-protein] dehydratase: fabZ (DBT49_0005620).
(5) Enoylglutaryl-[acp] methyl ester => Glutaryl-[acp] methyl ester. Reaction R10118.
(6) Glutaryl-[acp] methyl ester => 3-Ketopimeloyl-[acp] methyl ester. Glutaryl-[acp] methyl ester + Malonyl-[acyl-carrier protein] <=> 3-Ketopimeloyl-[acp] methyl ester + CO2 + Acyl-carrier protein (R10119, EC 2.3.1.179). Catalysed by 3-oxoacyl-[acyl-carrier-protein] synthase II: fabF.
(7) 3-Ketopimeloyl-[acp] methyl ester => 3-Hydroxypimeloyl-[acp] methyl ester. 3-Ketopimeloyl-[acp] methyl ester + NADPH + H+ <=> 3-Hydroxypimeloyl-[acp] methyl ester + NADP+ (R10120, EC 1.1.1.100). Catalysed by 3-oxoacyl-[acyl-carrier protein] reductase: DBT49_0003030, fabG.
(8) 3-Hydroxypimeloyl-[acp] methyl ester => Enoylpimeloyl-[acp] methyl ester. 3-Hydroxypimeloyl-[acp] methyl ester <=> Enoylpimeloyl-[acp] methyl ester + H2O (R10121, EC 4.2.1.59). Catalysed by 3-hydroxyacyl-[acyl-carrier-protein] dehydratase: fabZ.
(9) Enoylpimeloyl-[acp] methyl ester => Pimeloyl-[acyl-carrier protein] methyl ester. Reaction R10122.
(10) Pimeloyl-[acyl-carrier protein] methyl ester => Pimeloyl-[acyl-carrier protein]. Reaction R09725.

[Adenine ribonucleotide biosynthesis, IMP => ADP,ATP (module M00049, partly present)]
(1) IMP => N6-(1,2-Dicarboxyethyl)-AMP. GTP + IMP + L-Aspartate <=> GDP + Orthophosphate + N6-(1,2-Dicarboxyethyl)-AMP (R01135, EC 6.3.4.4). Catalysed by adenylosuccinate synthase: DBT49_0001150.
(2) N6-(1,2-Dicarboxyethyl)-AMP => AMP. N6-(1,2-Dicarboxyethyl)-AMP <=> Fumarate + AMP (R01083, EC 4.3.2.2). Catalysed by adenylosuccinate lyase: purB (DBT49_0001155), purB (DBT49_0005805).
(3) AMP => ADP. ATP + AMP <=> 2 ADP (R00127, EC 2.7.4.3). Catalysed by adenylate kinase: DBT49_0007665.
(4) ADP => ATP. Reaction R00331.

[NAD biosynthesis, aspartate => quinolinate => NAD (module M00115, partly present)]
(1) L-Aspartate => Iminoaspartate. Reaction R00481 or R07410 or R07407.
(2) Iminoaspartate => Quinolinate. Reaction R04292.
(3) Quinolinate => Nicotinate D-ribonucleotide. Nicotinate D-ribonucleotide + Diphosphate + CO2 <=> Quinolinate + 5-Phospho-alpha-D-ribose 1-diphosphate (R03348, EC 2.4.2.19). Catalysed by nicotinate-nucleotide pyrophosphorylase (carboxylating): nadC (DBT49_0000340).
(4) Nicotinate D-ribonucleotide => Deamino-NAD+. ATP + Nicotinate D-ribonucleotide <=> Diphosphate + Deamino-NAD+ (R03005, EC 2.7.7.18). Catalysed by nicotinate-nucleotide adenylyltransferase: DBT49_0003355.
(5) Deamino-NAD+ => NAD+. ATP + Deamino-NAD+ + Ammonia <=> AMP + Diphosphate + NAD+ (R00189, EC 6.3.1.5). Catalysed by NAD+ synthase: nadE (DBT49_0008385).

[Glutathione biosynthesis, glutamate => glutathione (module M00118, partly present)]
(1) L-Glutamate => gamma-L-Glutamyl-L-cysteine. ATP + L-Glutamate + L-Cysteine <=> ADP + Orthophosphate + gamma-L-Glutamyl-L-cysteine (R00894, EC 6.3.2.2). Catalysed by glutamate---cysteine ligase: gshAB (DBT49_0006675).
(2) gamma-L-Glutamyl-L-cysteine => Glutathione. ATP + gamma-L-Glutamyl-L-cysteine + Glycine <=> ADP + Orthophosphate + Glutathione (R00497, EC 6.3.2.3). Catalysed by glutamate---cysteine ligase / glutathione synthase: gshAB.

[Further reactions]
- L-Glutamate => L-Glutamyl-tRNA(Glu). tRNA(Glu) + L-Glutamate + ATP <=> L-Glutamyl-tRNA(Glu) + Diphosphate + AMP (R05578, EC 6.1.1.24). Catalysed by nondiscriminating glutamyl-tRNA synthetase: gltX (DBT49_0008450).
- Porphobilinogen => Hydroxymethylbilane. 4 Porphobilinogen + H2O <=> Hydroxymethylbilane + 4 Ammonia (R00084, EC 2.5.1.61). Catalysed by hydroxymethylbilane synthase: hemC (DBT49_0001595).
- Hydroxymethylbilane => Uroporphyrinogen III. Hydroxymethylbilane <=> Uroporphyrinogen III + H2O (R03165, EC 4.2.1.75). Catalysed by uroporphyrinogen III methyltransferase / synthase: cobA.
- Riboflavin => FMN. ATP + Riboflavin <=> ADP + FMN (R00549, EC 2.7.1.26). Catalysed by riboflavin kinase / FMN adenylyltransferase: ribF (DBT49_0004995).
- FMN => FAD. ATP + FMN <=> Diphosphate + FAD (R00161, EC 2.7.7.2). Catalysed by riboflavin kinase / FMN adenylyltransferase: ribF.
- Adenylyl-[sulfur-carrier protein] => Thiocarboxy-[sulfur-carrier protein]. [Enzyme]-S-sulfanylcysteine + Adenylyl-[sulfur-carrier protein] + Reduced acceptor <=> AMP + Thiocarboxy-[sulfur-carrier protein] + [Enzyme]-cysteine + Acceptor (R07461, EC 2.8.1.4). Catalysed by tRNA uracil 4-sulfurtransferase: thiI (DBT49_0003515).
- 4-Amino-2-methyl-5-(phosphooxymethyl)pyrimidine => 4-Amino-5-hydroxymethyl-2-methylpyrimidine diphosphate. ATP + 4-Amino-2-methyl-5-(phosphooxymethyl)pyrimidine <=> ADP + 4-Amino-5-hydroxymethyl-2-methylpyrimidine diphosphate (R04509, EC 2.7.4.7). Catalysed by hydroxymethylpyrimidine kinase / phosphomethylpyrimidine kinase / thiamine-phosphate diphosphorylase: thiD (DBT49_0000360).
- 4-Amino-5-hydroxymethyl-2-methylpyrimidine diphosphate + 2-(2-Carboxy-4-methylthiazol-5-yl)ethyl phosphate => Thiamin monophosphate. 4-Amino-5-hydroxymethyl-2-methylpyrimidine diphosphate + 2-(2-Carboxy-4-methylthiazol-5-yl)ethyl phosphate <=> Thiamin monophosphate + Diphosphate + CO2 (R10712, EC 2.5.1.3). Catalysed by hydroxymethylpyrimidine kinase / phosphomethylpyrimidine kinase / thiamine-phosphate diphosphorylase: thiD.
- D-Fructose 6-phosphate => D-Mannose 6-phosphate. D-Mannose 6-phosphate <=> D-Fructose 6-phosphate (R00772, EC 5.3.1.8). Catalysed by mannose-6-phosphate isomerase: manA (DBT49_0008930), DBT49_0008970.
- 6-(Hydroxymethyl)-7,8-dihydropterin => Dihydropteroate. 6-(Hydroxymethyl)-7,8-dihydropterin + 4-Aminobenzoate <=> Dihydropteroate + H2O (R03066, EC 2.5.1.15). Catalysed by dihydropteroate synthase: folP (DBT49_0005170).
- 6-Hydroxymethyl-7,8-dihydropterin diphosphate => Dihydropteroate. 6-Hydroxymethyl-7,8-dihydropterin diphosphate + 4-Aminobenzoate <=> Diphosphate + Dihydropteroate (R03067, EC 2.5.1.15). Catalysed by dihydropteroate synthase: folP.
- Dihydropteroate => Dihydrofolate. ATP + Dihydropteroate + L-Glutamate <=> ADP + Orthophosphate + Dihydrofolate (R02237, EC 6.3.2.12, 6.3.2.17). Catalysed by dihydrofolate synthase / folylpolyglutamate synthase: DBT49_0007015.
- Dihydrofolate <=> Tetrahydrofolate. Tetrahydrofolate + NAD+ <=> Dihydrofolate + NADH + H+ (R00936, EC 1.5.1.3). Catalysed by dihydrofolate reductase: DBT49_0005055.
- Dihydrofolate <=> Tetrahydrofolate. Tetrahydrofolate + NADP+ <=> Dihydrofolate + NADPH + H+ (R00939, EC 1.5.1.3). Catalysed by dihydrofolate reductase: DBT49_0005055.
- D-Glucose 1-phosphate => UDP-glucose. UTP + D-Glucose 1-phosphate <=> Diphosphate + UDP-glucose (R00289, EC 2.7.7.9). Catalysed by UTP--glucose-1-phosphate uridylyltransferase: DBT49_0007025, galU (DBT49_0008570).
- beta-D-Glucuronoside => D-Glucuronate. H2O + beta-D-Glucuronoside <=> D-Glucuronate + Alcohol (R01478, EC 3.2.1.31). Catalysed by beta-glucuronidase: uidA (DBT49_0001350).
- 2-Oxo-3-hydroxy-4-phosphobutanoate <=> O-Phospho-4-hydroxy-L-threonine. O-Phospho-4-hydroxy-L-threonine + 2-Oxoglutarate <=> 2-Oxo-3-hydroxy-4-phosphobutanoate + L-Glutamate (R05085, EC 2.6.1.52). Catalysed by phosphoserine aminotransferase: serC (DBT49_0004290).
- 2-Dehydropantoate => (R)-Pantoate. (R)-Pantoate + NADP+ <=> 2-Dehydropantoate + NADPH + H+ (R02472, EC 1.1.1.169). Catalysed by 2-dehydropantoate 2-reductase: DBT49_0008165.
- Thiamine => Thiamin diphosphate. ATP + Thiamine <=> AMP + Thiamin diphosphate (R00619, EC 2.7.6.2). Catalysed by thiamine pyrophosphokinase: DBT49_0002750.
- L-Valine <=> 3-Methyl-2-oxobutanoic acid. L-Valine + 2-Oxoglutarate <=> 3-Methyl-2-oxobutanoic acid + L-Glutamate (R01214, EC 2.6.1.42). Catalysed by branched-chain amino acid aminotransferase: DBT49_0009370.
- 3-Aminopropanal => beta-Alanine. 3-Aminopropanal + NAD+ + H2O <=> beta-Alanine + NADH + H+ (R00904, EC 1.2.1.3). Catalysed by aldehyde dehydrogenase (NAD+): DBT49_0001175, DBT49_0004980.
- UMP <=> UDP. ATP + UMP <=> ADP + UDP (R00158, EC 2.7.4.22). Catalysed by uridylate kinase: pyrH (DBT49_0004890).
- D-Ribose 5-phosphate + D-Glyceraldehyde 3-phosphate + L-Glutamine => Pyridoxal phosphate. D-Ribose 5-phosphate + D-Glyceraldehyde 3-phosphate + L-Glutamine <=> Pyridoxal phosphate + L-Glutamate + 3 H2O + Orthophosphate (R10089, EC 4.3.3.6). Catalysed by pyridoxal 5'-phosphate synthase pdxS subunit: pdxS (DBT49_0006630); pyridoxal 5'-phosphate synthase pdxT subunit: pdxT (DBT49_0006625).
- 4-Methyl-5-(2-phosphooxyethyl)thiazole + 4-Amino-5-hydroxymethyl-2-methylpyrimidine diphosphate => Thiamin monophosphate. 4-Amino-5-hydroxymethyl-2-methylpyrimidine diphosphate + 4-Methyl-5-(2-phosphooxyethyl)thiazole <=> Diphosphate + Thiamin monophosphate (R03223, EC 2.5.1.3). Catalysed by hydroxymethylpyrimidine kinase / phosphomethylpyrimidine kinase / thiamine-phosphate diphosphorylase: thiD.
- NAD+ => NADP+. ATP + NAD+ <=> ADP + NADP+ (R00104, EC 2.7.1.23). Catalysed by NAD+ kinase: DBT49_0003210.
- Dihydrofolate <=> Folate. Dihydrofolate + NAD+ <=> Folate + NADH + H+ (R02235, EC 1.5.1.3). Catalysed by dihydrofolate reductase: DBT49_0005055.
- Folate => Tetrahydrofolate. Tetrahydrofolate + 2 NAD+ <=> Folate + 2 NADH + 2 H+ (R00937, EC 1.5.1.3). Catalysed by dihydrofolate reductase: DBT49_0005055.
- Tetrahydrofolate <=> THF-L-glutamate. ATP + Tetrahydrofolate + L-Glutamate <=> ADP + Orthophosphate + THF-L-glutamate (R00942, EC 6.3.2.17). Catalysed by dihydrofolate synthase / folylpolyglutamate synthase: DBT49_0007015.
- Folate => Tetrahydrofolate. Tetrahydrofolate + 2 NADP+ <=> Folate + 2 NADPH + 2 H+ (R00940, EC 1.5.1.3). Catalysed by dihydrofolate reductase: DBT49_0005055.
- Dihydrofolate <=> Folate. Dihydrofolate + NADP+ <=> Folate + NADPH + H+ (R02236, EC 1.5.1.3). Catalysed by dihydrofolate reductase: DBT49_0005055.
- 4-Amino-5-hydroxymethyl-2-methylpyrimidine => 4-Amino-2-methyl-5-(phosphooxymethyl)pyrimidine. ATP + 4-Amino-5-hydroxymethyl-2-methylpyrimidine <=> ADP + 4-Amino-2-methyl-5-(phosphooxymethyl)pyrimidine (R03471, EC 2.7.1.49). Catalysed by hydroxymethylpyrimidine kinase / phosphomethylpyrimidine kinase / thiamine-phosphate diphosphorylase: thiD.
- 5-(2-Hydroxyethyl)-4-methylthiazole => 4-Methyl-5-(2-phosphooxyethyl)thiazole. ATP + 5-(2-Hydroxyethyl)-4-methylthiazole <=> ADP + 4-Methyl-5-(2-phosphooxyethyl)thiazole (R04448, EC 2.7.1.50). Catalysed by hydroxyethylthiazole kinase: DBT49_0000355.
- Enzyme N6-(dihydrolipoyl)lysine <=> Enzyme N6-(lipoyl)lysine. Enzyme N6-(dihydrolipoyl)lysine + NAD+ <=> Enzyme N6-(lipoyl)lysine + NADH + H+ (R07618, EC 1.8.1.4). Catalysed by dihydrolipoyl dehydrogenase: lpdA (DBT49_0002560), DBT49_0002925, lpdA (DBT49_0009695).
- Pyridoxal <=> Pyridoxal phosphate. ATP + Pyridoxal <=> ADP + Pyridoxal phosphate (R00174, EC 2.7.1.35). Catalysed by pyridoxine kinase: DBT49_0007000.
- L-Methionine => S-Adenosyl-L-methionine. Orthophosphate + Diphosphate + S-Adenosyl-L-methionine <=> ATP + L-Methionine + H2O (R00177, EC 2.5.1.6). Catalysed by S-adenosylmethionine synthetase: metK (DBT49_0002410).
- Nicotinate => Nicotinate D-ribonucleotide. Nicotinate D-ribonucleotide + Diphosphate + ADP + Orthophosphate <=> Nicotinate + 5-Phospho-alpha-D-ribose 1-diphosphate + ATP + H2O + H+ (R01724, EC 6.3.4.21). Catalysed by nicotinate phosphoribosyltransferase: DBT49_0008390.
- Cob(I)alamin => Cobamide coenzyme. ATP + Cob(I)alamin <=> Triphosphate + Cobamide coenzyme (R01492, EC 2.5.1.17). Catalysed by cob(I)alamin adenosyltransferase: DBT49_0001585, DBT49_0008245.
- Pyridoxine <=> Pyridoxine phosphate. ATP + Pyridoxine <=> ADP + Pyridoxine phosphate (R01909, EC 2.7.1.35). Catalysed by pyridoxine kinase: DBT49_0007000.
- L-Cysteine => [Enzyme]-S-sulfanylcysteine. [Enzyme]-cysteine + L-Cysteine <=> [Enzyme]-S-sulfanylcysteine + L-Alanine (R07460, EC 2.8.1.7). Catalysed by cysteine desulfurase: DBT49_0003510, DBT49_0005725.
- Octanoic acid => [Lipoyl-carrier protein E2]-N6-octanoyl-L-lysine. ATP + Octanoic acid + Lipoyl-carrier protein E2 <=> [Lipoyl-carrier protein E2]-N6-octanoyl-L-lysine + AMP + Diphosphate (R12429, EC 6.3.1.20). Catalysed by lipoate---protein ligase: DBT49_0001365, DBT49_0001645, DBT49_0007425.
- 7,8-Dihydrobiopterin => Tetrahydrobiopterin. Tetrahydrobiopterin + NADP+ <=> 7,8-Dihydrobiopterin + NADPH + H+ (R11765, EC 1.5.1.3). Catalysed by dihydrofolate reductase: DBT49_0005055.
- THF-polyglutamate <=> THF-polyglutamate. ATP + THF-polyglutamate(n) + L-Glutamate <=> ADP + Orthophosphate + THF-polyglutamate(n+1) (R04241, EC 6.3.2.17). Catalysed by dihydrofolate synthase / folylpolyglutamate synthase: DBT49_0007015.

[Other genes on the map]
- folK (DBT49_0005175): 2-amino-4-hydroxy-6-hydroxymethyldihydropteridine diphosphokinase [K00950; EC 2.7.6.3]

[Modules complete in this genome]
- C1-unit interconversion, prokaryotes (M00140)
- Coenzyme A biosynthesis, pantothenate => CoA (M00120)
- Pyridoxal phosphate biosynthesis, R5P + glyceraldehyde-3P + glutamine => pyridoxal-P (M00916)
- Cobalamin biosynthesis, anaerobic, uroporphyrinogen III => sirohydrochlorin => cobyrinate a,c-diamide (M00924)
